Ubiquinone and other terpenoid-quinone biosynthesis in Escherichia coli KTE69
Subsystem of AGORA2 Escherichia coli KTE69, a genome-scale metabolic model of Escherichia coli KTE69, version 2.01. It holds 28 reactions and 17 genes.

- 2-Octaprenyl-3-methyl-6-methoxy-1,4-benzoquinone + Nicotinamide adenine dinucleotide phosphate - reduced + O2 → Water + Nicotinamide adenine dinucleotide phosphate + 2-Octaprenyl-3-methyl-5-hydroxy-6-methoxy-1,4-benzoquinone in the cytosol. oxidoreductase (EC 1.14.13.-), encoded by 1182676.3.1371_16.peg.
- S-Adenosyl-L-methionine + 2-Octaprenyl-3-methyl-5-hydroxy-6-methoxy-1,4-benzoquinone ⇌ S-Adenosyl-L-homocysteine + Ubiquinone-8 in the cytosol. 3-demethylubiquinone-9 3-o-methyltransferase (EC 2.1.1.64), encoded by 1182676.3.2865_11.peg or 1182676.3.2865_11.peg.
- S-Adenosyl-L-homocysteine + Menaquinol 7 + Nicotinamide adenine dinucleotide phosphate → 2-Demethylmenaquinone 7 + S-Adenosyl-L-methionine + Nicotinamide adenine dinucleotide phosphate - reduced in the cytosol. S-adenosylmethione,2-demthylmenaquinone methyltransferase (menaquinone 7), no gene assigned.
- 2-Demethylmenaquinone 7 + Carbon dioxide + Nicotinamide adenine dinucleotide - reduced + Diphosphate → 1,4-Dihydroxy-2-naphthoate + all-trans-Heptaprenyl diphosphate + Nicotinamide adenine dinucleotide in the cytosol. 1,4-dihydroxy-2-naphthoate polyprenyltransferase (EC 2.5.1.74), no gene assigned.
- 1,4-Dihydroxy-2-naphthoate + all-trans-Octaprenyl diphosphate → 2-Demethylmenaquinone 8 + Carbon dioxide + proton + Diphosphate in the cytosol. 1,4-dihydroxy-2-naphthoate octaprenyltransferase, encoded by 1182676.3.4786.peg.
- 2-Demethylmenaquinone 8 + S-Adenosyl-L-methionine ⇌ S-Adenosyl-L-homocysteine + proton + Menaquinone 8 in the cytosol. S-adenosylmethione:2-demthylmenaquinone methyltransferase (menaquinone 8), encoded by 1182676.3.4688.peg.
- 1,4-Dihydroxy-2-naphthoate + proton + all-trans-Octaprenyl diphosphate → 2-Demethylmenaquinol 8 + Carbon dioxide + Diphosphate in the cytosol. 1,4-dihydroxy-2-naphthoate octaprenyltransferase (EC 2.5.1.74), no gene assigned.
- 2-Demethylmenaquinol 8 + S-Adenosyl-L-methionine → S-Adenosyl-L-homocysteine + proton + Menaquinol 8 in the cytosol. S-adenosylmethione:2-demthylmenaquinole methyltransferase (menaquinone 8) (EC 2.1.1.163), no gene assigned.
- 2-Octaprenyl-3-methyl-5-hydroxy-6-methoxy-1,4-benzoquinol + S-Adenosyl-L-methionine → S-Adenosyl-L-homocysteine + proton + Ubiquinol-8 in the cytosol. 3-Dimethylubiquinonol 3-methyltransferase (EC 2.1.1.64), no gene assigned.
- 2-Octaprenyl-6-hydroxyphenol + S-Adenosyl-L-methionine → 2-Octaprenyl-6-methoxyphenol + S-Adenosyl-L-homocysteine + proton in the cytosol. 2-octaprenyl-6-hydroxyphenol methylase (EC 2.1.1.222, 2.1.1.64), encoded by 1182676.3.2865_11.peg or 1182676.3.2865_11.peg.
- 2-Octaprenyl-6-methoxyphenol + O2 → 2-Octaprenyl-6-methoxy-1,4-benzoquinone + Water in the cytosol. 2-octaprenyl-6-methoxyphenol hydroxylase (EC 1.14.13.-), encoded by 1182676.3.3524.peg.
- 2-Octaprenyl-6-methoxyphenol + 2 ATP + 3 Water + Nicotinamide adenine dinucleotide → 2-Octaprenyl-6-methoxy-1,4-benzoquinol + 2 ADP + 3 proton + Nicotinamide adenine dinucleotide - reduced + 2 hydrogenphosphate in the cytosol. 2-octaprenyl-6-methoxyphenol hydroxylase (anaerobic) (EC 1.14.13.-), no gene assigned.
- 2-Octaprenyl-6-methoxy-1,4-benzoquinol + S-Adenosyl-L-methionine → 2-Octaprenyl-3-methyl-6-methoxy- 1,4-benzoquinol + S-Adenosyl-L-homocysteine + proton in the cytosol. 2-Octaprenyl-6-methoxy-benzoquinol methylase (EC 2.1.1.201), no gene assigned.
- 2-Octaprenyl-3-methyl-6-methoxy- 1,4-benzoquinol + 2 ATP + 3 Water + Nicotinamide adenine dinucleotide → 2-Octaprenyl-3-methyl-5-hydroxy-6-methoxy-1,4-benzoquinol + 2 ADP + 3 proton + Nicotinamide adenine dinucleotide - reduced + 2 hydrogenphosphate in the cytosol. 2-Octaprenyl-3-methyl-6-methoxy-1,4-benzoquinol hydroxylase (anaerobic) (EC 1.14.13.-), no gene assigned.
- chorismate → 4-hydroxybenzoate + Pyruvate in the cytosol. Chorismate pyruvate lyase (EC 4.1.3.40), encoded by 1182676.3.4904_1.peg.
- 4-hydroxybenzoate + all-trans-Octaprenyl diphosphate → 3-Octaprenyl-4-hydroxybenzoate + Diphosphate in the cytosol. Hydroxybenzoate octaprenyltransferase (EC 2.5.1.39), encoded by 1182676.3.4905_4.peg.
- 3-Octaprenyl-4-hydroxybenzoate + proton → 2-Octaprenylphenol + Carbon dioxide in the cytosol. Octaprenyl-hydroxybenzoate decarboxylase (EC 4.1.1.-), encoded by 1182676.3.4696_6.peg.
- 2-Octaprenylphenol + proton + Nicotinamide adenine dinucleotide phosphate - reduced + O2 → 2-Octaprenyl-6-hydroxyphenol + Water + Nicotinamide adenine dinucleotide phosphate in the cytosol. R04987 (EC 1.14.13.-), encoded by 1182676.3.3523.peg.
- 2-Octaprenylphenol + 2 ATP + 3 Water + Nicotinamide adenine dinucleotide → 2-Octaprenyl-6-hydroxyphenol + 2 ADP + 3 proton + Nicotinamide adenine dinucleotide - reduced + 2 hydrogenphosphate in the cytosol. 2-Octaprenylphenol hydroxylase (anaerobic), no gene assigned.
- 2-Oxoglutarate + proton + Isochorismate ⇌ 2-Succinyl-6-hydroxy-2,4-cyclohexadiene-1-carboxylate + Carbon dioxide + Pyruvate in the cytosol. 2 succinyl 6 hydroxy 2 4 cyclohexadiene 1 carboxylate synthase (EC 4.2.99.20, 2.2.1.9), no gene assigned.
- 2-Succinyl-6-hydroxy-2,4-cyclohexadiene-1-carboxylate → Water + o-Succinylbenzoate in the cytosol. O-succinylbenzoate-CoA synthase (EC 4.2.1.-), encoded by 1182676.3.2898.peg.
- ATP + Coenzyme A + o-Succinylbenzoate → AMP + Diphosphate + O-Succinylbenzoyl-CoA in the cytosol. o-succinylbenzoate-CoA ligase (EC 6.2.1.26), encoded by 1182676.3.2897.peg.
- proton + O-Succinylbenzoyl-CoA → 1,4-Dihydroxy-2-naphthoyl-CoA + Water in the cytosol. 1,4-dihydroxy-2-naphthoyl-CoA synthase, encoded by A1UA_RS11155.
- 1,4-Dihydroxy-2-naphthoyl-CoA + Water → Coenzyme A + 1,4-Dihydroxy-2-naphthoate + proton in the cytosol. 1,4-dihydroxy-2-naphthoyl-CoA hydrolase, encoded by 1182676.3.1646.peg.
- O-Succinylbenzoyl-CoA → Coenzyme A + 1,4-Dihydroxy-2-naphthoate in the cytosol. naphthoate synthase (EC 4.1.3.36), encoded by 1182676.3.2899.peg.
- chorismate ⇌ Isochorismate in the cytosol. isochorismate synthase (EC 5.4.99.6), encoded by 1182676.3.2902.peg.
- 2-Oxoglutarate + proton + Isochorismate → 2-Succinyl-5-enolpyruvyl-6-hydroxy-3-cyclohexene-1-carboxylate + Carbon dioxide in the cytosol. 2-succinyl-5-enolpyruvyl-6-hydroxy-3-cyclohexene-1-carboxylic-acid synthase (EC 2.2.1.9), encoded by 1182676.3.2901.peg.
- 2-Succinyl-5-enolpyruvyl-6-hydroxy-3-cyclohexene-1-carboxylate → 2-Succinyl-6-hydroxy-2,4-cyclohexadiene-1-carboxylate + Pyruvate in the cytosol. 2-succinyl-6-hydroxy-2,4-cyclohexadiene-1-carboxylate synthase (EC 4.2.99.20), encoded by 1182676.3.2900.peg.